Vitamin B6 metabolism - Ehrlichia ruminantium Gardel
KEGG pathway erg00750
Organism: Ehrlichia ruminantium Gardel (Prokaryotes > Bacteria > Alphaproteobacteria > Ehrlichia)
Genes are placed on KEGG's reference pathway by orthology. The organism may not use every step.
Class: Metabolism > Metabolism of cofactors and vitamins

[Reactions]
3-Amino-2-oxopropyl phosphate => Pyridoxine phosphate. 3-Amino-2-oxopropyl phosphate + 1-Deoxy-D-xylulose 5-phosphate <=> Pyridoxine phosphate + Orthophosphate + 2 H2O (R05838, EC 2.6.99.2). Catalysed by pyridoxine 5-phosphate synthase: pdxJ (ERGA_CDS_02920).
Pyridoxine phosphate => Pyridoxal phosphate. Pyridoxine phosphate + Oxygen <=> Hydrogen peroxide + Pyridoxal phosphate (R00278, EC 1.4.3.5). Catalysed by pyridoxamine 5'-phosphate oxidase: pdxH (ERGA_CDS_01790).
Pyridoxine <=> Pyridoxal. Pyridoxine + Oxygen <=> Pyridoxal + Hydrogen peroxide (R01711, EC 1.4.3.5). Catalysed by pyridoxamine 5'-phosphate oxidase: pdxH.
Pyridoxamine phosphate => Pyridoxal phosphate. Pyridoxamine phosphate + H2O + Oxygen <=> Pyridoxal phosphate + Ammonia + Hydrogen peroxide (R00277, EC 1.4.3.5). Catalysed by pyridoxamine 5'-phosphate oxidase: pdxH.
Pyridoxamine <=> Pyridoxal. Pyridoxamine + H2O + Oxygen <=> Pyridoxal + Ammonia + Hydrogen peroxide (R01710, EC 1.4.3.5). Catalysed by pyridoxamine 5'-phosphate oxidase: pdxH.
